tetrapyrrolebiosynthesisI, tRNAchargingpathway in an organism or community that the file does not name
Subsystem of PlantCoreMetabolism v1.3.0 (NAMlab/PlantEd), a genome-scale metabolic model of an organism or community that the file does not name. It holds 3 reactions.

1. GLURS-RXN:Glutamate--tRNA ligase, EC 6.1.1.17
   H+ + GLT + GLT_tRNAs + ATP => Charged GLT tRNAs + AMP + PPI  (cytoplasm)

2. GLURS-RXN:Glutamate--tRNA ligase, EC 6.1.1.17
   H+ + GLT + GLT_tRNAs + ATP => Charged GLT tRNAs + AMP + PPI  (cytoplasm)

3. GLURS-RXN:Glutamate--tRNA ligase, EC 6.1.1.17
   H+ + GLT + GLT_tRNAs + ATP => Charged GLT tRNAs + AMP + PPI  (cytoplasm)